biotin-carboxyl carrier protein assembly in an organism or community that the file does not name
Subsystem of MAG1 (Sahak212/metabolic_models), a genome-scale metabolic model of an organism or community that the file does not name. It holds 3 reactions and 1 gene.

1. Acetyl-CoA carbon-dioxide ligase (rxn05321_c0), EC 2.1.3.15
   Acetyl-CoA + carboxybiotin -> Malonyl-CoA + BIOT  (cytosol)
   Genes: gnl_Prokka_MAG1_2_508560_507109

2. biotin-carboxyl-carrier-protein:carbon-dioxide ligase (ADP-forming) (rxn06672_c0), EC 6.3.4.14
   ATP + H2CO3 + Holo-[carboxylase] -> H+ + ADP + Phosphate + Carboxybiotin-carboxyl-carrier protein  (cytosol)
   Genes: gnl_Prokka_MAG1_2_508560_507109

3. Acetyl-CoA:carbon-dioxide ligase (ADP-forming) (rxn06673_c0), EC 2.1.3.15
   Acetyl-CoA + Carboxybiotin-carboxyl-carrier protein -> Malonyl-CoA + Holo-[carboxylase]  (cytosol)
   Genes: gnl_Prokka_MAG1_2_508560_507109